Pathway: Carbon metabolism - Sporomusa acidovorans
KEGG pathway sacv01200
Organism: Sporomusa acidovorans (Prokaryotes > Bacteria > other Bacillota > Sporomusa)
Projected from a reference pathway through KEGG orthologs, so not all of it need apply to this organism.
Only part of this genome's gene assignments is listed here.
Class: Pathway map

Carbon metabolism is the most basic aspect of life. This map presents an overall view of central carbon metabolism, where the number of carbons is shown for each compound denoted by a circle, excluding a cofactor (CoA, CoM, THF, or THMPT) that is replaced by an asterisk. The map contains carbon utilization pathways of glycolysis (map00010), pentose phosphate pathway (map00030), and citrate cycle (map00020), and six known carbon fixation pathways (map00710 and map00720) as well as some pathways of methane metabolism (map00680). The six carbon fixation pathways are: (1) reductive pentose phosphate cycle (Calvin cycle) in plants and cyanobacteria that perform oxygenic photosynthesis, (2) reductive citrate cycle in photosynthetic green sulfur bacteria and some chemolithoautotrophs, (3) 3-hydroxypropionate bi-cycle in photosynthetic green nonsulfur bacteria, two variants of 4-hydroxybutyrate pathways in Crenarchaeota called (4) hydroxypropionate-hydroxybutyrate cycle and (5) dicarboxylate-hydroxybutyrate cycle, and (6) reductive acetyl-CoA pathway in methanogenic bacteria.

Glycolysis (Embden-Meyerhof pathway), glucose => pyruvate (module M00001, complete in this genome):
(1) alpha-D-Glucose => alpha-D-Glucose 6-phosphate. Reaction R01786 or R02189 or R09085.
(2) alpha-D-Glucose 6-phosphate <=> D-Fructose 6-phosphate (R13199, EC 5.3.1.9). Catalysed by glucose-6-phosphate isomerase: pgi (SPACI_042100).
(3) D-Fructose 6-phosphate => D-Fructose 1,6-bisphosphate. ATP + D-Fructose 6-phosphate <=> ADP + D-Fructose 1,6-bisphosphate (R00756, EC 2.7.1.11). Catalysed by 6-phosphofructokinase 1: pfkA_2 (SPACI_010640); ATP-dependent phosphofructokinase / diphosphate-dependent phosphofructokinase: pfkA_1 (SPACI_004280), pfp (SPACI_044280).
(4) D-Fructose 1,6-bisphosphate <=> Glycerone phosphate + D-Glyceraldehyde 3-phosphate (R01068, EC 4.1.2.13). Catalysed by fructose-bisphosphate aldolase, class II: fbaA_1 (SPACI_030100), fba_1 (SPACI_032710), fba_2 (SPACI_037590), fba_3 (SPACI_044290), fbaA_2 (SPACI_056430).
(5) Glycerone phosphate <=> D-Glyceraldehyde 3-phosphate. D-Glyceraldehyde 3-phosphate <=> Glycerone phosphate (R01015, EC 5.3.1.1). Catalysed by triosephosphate isomerase (TIM): tpiA (SPACI_041050).
(6) D-Glyceraldehyde 3-phosphate <=> 3-Phospho-D-glyceroyl phosphate. D-Glyceraldehyde 3-phosphate + Orthophosphate + NAD+ <=> 3-Phospho-D-glyceroyl phosphate + NADH + H+ (R01061, EC 1.2.1.12). Catalysed by glyceraldehyde 3-phosphate dehydrogenase (phosphorylating): gap_1 (SPACI_005720), gap_2 (SPACI_037240), gap_3 (SPACI_041070).
(7) 3-Phospho-D-glyceroyl phosphate <=> 3-Phospho-D-glycerate. ATP + 3-Phospho-D-glycerate <=> ADP + 3-Phospho-D-glyceroyl phosphate (R01512, EC 2.7.2.3). Catalysed by phosphoglycerate kinase: pgk (SPACI_041060).
(8) 3-Phospho-D-glycerate <=> 2-Phospho-D-glycerate. 2-Phospho-D-glycerate <=> 3-Phospho-D-glycerate (R01518, EC 5.4.2.12). Catalysed by 2,3-bisphosphoglycerate-independent phosphoglycerate mutase: gpmI_2 (SPACI_041040).
(9) 2-Phospho-D-glycerate <=> Phosphoenolpyruvate. 2-Phospho-D-glycerate <=> Phosphoenolpyruvate + H2O (R00658, EC 4.2.1.11). Catalysed by enolase 1/2/3: eno_1 (SPACI_022690), eno_2 (SPACI_041020).
(10) Phosphoenolpyruvate => Pyruvate. ATP + Pyruvate <=> ADP + Phosphoenolpyruvate (R00200, EC 2.7.1.40). Catalysed by pyruvate kinase: pyk (SPACI_031680).

Reductive acetyl-CoA pathway (Wood-Ljungdahl pathway) (module M00377, complete in this genome):
(1) CO2 <=> CO. Reaction R07157.
(2) From the substrate of step 1: CO2 => Formate. Formate + NADP+ <=> CO2 + NADPH + H+ (R00134, EC 1.17.1.10). Catalysed by formate dehydrogenase (NADP+) alpha subunit: fdhF_2 (SPACI_019310). Alternatively: CO2 + Hydrogen <=> Formate (R12754, EC 1.17.98.5). Catalysed by formate dehydrogenase (hydrogenase) / hydrogen-dependent carbon dioxide reductase: fdhF_1 (SPACI_019260); FeS-containing electron transfer protein: hyfA_1 (SPACI_019270), hyfA_2 (SPACI_019290).
(3) Formate + Tetrahydrofolate => 10-Formyltetrahydrofolate. Tetrahydrofolate + Formate + ATP <=> ADP + Orthophosphate + 10-Formyltetrahydrofolate (R00943, EC 6.3.4.3). Catalysed by formate--tetrahydrofolate ligase: fhs_1 (SPACI_019020), fhs_2 (SPACI_033540), fhs_3 (SPACI_046500).
(4) 10-Formyltetrahydrofolate => 5,10-Methenyltetrahydrofolate. 5,10-Methenyltetrahydrofolate + H2O <=> 10-Formyltetrahydrofolate + H+ (R01655, EC 3.5.4.9). Catalysed by methylenetetrahydrofolate dehydrogenase (NADP+) / methenyltetrahydrofolate cyclohydrolase: folD (SPACI_018990).
(5) 5,10-Methenyltetrahydrofolate => 5,10-Methylenetetrahydrofolate. 5,10-Methylenetetrahydrofolate + NADP+ <=> 5,10-Methenyltetrahydrofolate + NADPH (R01220, EC 1.5.1.5). Catalysed by methylenetetrahydrofolate dehydrogenase (NADP+) / methenyltetrahydrofolate cyclohydrolase: folD.
(6) 5,10-Methylenetetrahydrofolate => 5-Methyltetrahydrofolate. Reaction R07168.
(7) CO + 5-Methyltetrahydrofolate => Tetrahydrofolate + Acetyl-CoA. 5-Methyltetrahydrofolate + Co(I) corrinoid protein + H+ <=> Methyl-Co(III) corrinoid protein + Tetrahydrofolate (R02289, EC 2.1.1.258). Catalysed by 5-methyltetrahydrofolate corrinoid/iron sulfur protein methyltransferase: acsE_2 (SPACI_019090). Then: Acetyl-CoA + Co(I) corrinoid protein + H+ <=> CO + Methyl-Co(III) corrinoid protein + CoA (R08433, EC 2.3.1.169). Catalysed by acetyl-CoA synthase: SPACI_019040. Alternatively: Tetrahydrofolate + Acetyl-CoA <=> 5-Methyltetrahydrofolate + CoA + CO (R10243, EC 2.1.1.258, 2.3.1.169). Catalysed by acetyl-CoA decarbonylase/synthase, CODH/ACS complex subunit delta: acsD_1 (SPACI_019080), acsD_2 (SPACI_034810); acetyl-CoA decarbonylase/synthase, CODH/ACS complex subunit gamma: acsC_1 (SPACI_019050), acsC_2 (SPACI_034820); acetyl-CoA synthase: SPACI_019040; 5-methyltetrahydrofolate corrinoid/iron sulfur protein methyltransferase: acsE_2.

Pentose phosphate pathway, non-oxidative phase, fructose-6P => ribose-5P (module M00007, complete in this genome):
(1) D-Fructose 6-phosphate + D-Glyceraldehyde 3-phosphate <=> D-Erythrose 4-phosphate + D-Xylulose 5-phosphate (R01067, EC 2.2.1.1). Catalysed by transketolase: aptB (SPACI_041400), aptA (SPACI_041410).
(2) D-Erythrose 4-phosphate + D-Fructose 6-phosphate <=> Sedoheptulose 7-phosphate + D-Glyceraldehyde 3-phosphate. Sedoheptulose 7-phosphate + D-Glyceraldehyde 3-phosphate <=> D-Erythrose 4-phosphate + D-Fructose 6-phosphate (R08575, EC 2.2.1.2). Catalysed by transaldolase: tal (SPACI_003220).
(3) Sedoheptulose 7-phosphate + D-Glyceraldehyde 3-phosphate <=> D-Ribose 5-phosphate + D-Xylulose 5-phosphate (R01641, EC 2.2.1.1). Catalysed by transketolase: aptB, aptA.
(4) D-Xylulose 5-phosphate <=> D-Ribulose 5-phosphate. D-Ribulose 5-phosphate <=> D-Xylulose 5-phosphate (R01529, EC 5.1.3.1). Catalysed by ribulose-phosphate 3-epimerase: rpe (SPACI_027690).
(5) D-Ribulose 5-phosphate <=> D-Ribose 5-phosphate. D-Ribose 5-phosphate <=> D-Ribulose 5-phosphate (R01056, EC 5.3.1.6). Catalysed by ribose 5-phosphate isomerase B: ywlF (SPACI_043600).

Serine biosynthesis, glycerate-3P => serine (module M00020, complete in this genome):
(1) 3-Phospho-D-glycerate => 3-Phosphonooxypyruvate. 3-Phospho-D-glycerate + NAD+ <=> 3-Phosphonooxypyruvate + NADH + H+ (R01513, EC 1.1.1.95). Catalysed by D-3-phosphoglycerate dehydrogenase / 2-oxoglutarate reductase: serA_1 (SPACI_002860).
(2) 3-Phosphonooxypyruvate => O-Phospho-L-serine. O-Phospho-L-serine + 2-Oxoglutarate <=> 3-Phosphonooxypyruvate + L-Glutamate (R04173, EC 2.6.1.52). Catalysed by phosphoserine aminotransferase: serC (SPACI_053720).
(3) O-Phospho-L-serine => L-Serine. O-Phospho-L-serine + H2O <=> L-Serine + Orthophosphate (R00582, EC 3.1.3.3). Catalysed by phosphoserine phosphatase: pspA_1 (SPACI_021000), pspA_2 (SPACI_053710).

Cysteine biosynthesis, serine => cysteine (module M00021, complete in this genome):
(1) L-Serine => O-Acetyl-L-serine. L-Serine + Acetyl-CoA <=> O-Acetyl-L-serine + CoA (R00586, EC 2.3.1.30). Catalysed by serine O-acetyltransferase: cysE (SPACI_004190).
(2) O-Acetyl-L-serine + Hydrogen sulfide => L-Cysteine. O-Acetyl-L-serine + Hydrogen sulfide <=> L-Cysteine + Acetate (R00897, EC 2.5.1.47). Catalysed by cysteine synthase: cysK1 (SPACI_012160).

Phosphate acetyltransferase-acetate kinase pathway, acetyl-CoA => acetate (module M00579, complete in this genome):
(1) Acetyl-CoA <=> Acetyl phosphate. Acetyl-CoA + Orthophosphate <=> CoA + Acetyl phosphate (R00230, EC 2.3.1.8). Catalysed by putative phosphotransacetylase: pduL_1 (SPACI_013020), pduL_2 (SPACI_027370), pduL_3 (SPACI_049980).
(2) Acetyl phosphate <=> Acetate. ATP + Acetate <=> ADP + Acetyl phosphate (R00315, EC 2.7.2.1). Catalysed by acetate kinase: ackA (SPACI_025530).

Reductive pentose phosphate cycle (Calvin cycle) (module M00165, partly present):
(1) CO2 + D-Ribulose 1,5-bisphosphate => 3-Phospho-D-glycerate. Reaction R00024.
(2) 3-Phospho-D-glycerate <=> 3-Phospho-D-glyceroyl phosphate. Reaction R01512 (pgk), as in step 7 of module M00001.
(3) 3-Phospho-D-glyceroyl phosphate <=> D-Glyceraldehyde 3-phosphate. Reaction R01061 (gap_1, gap_2, gap_3), as in step 6 of module M00001.
(4) D-Glyceraldehyde 3-phosphate <=> Glycerone phosphate. Reaction R01015 (tpiA), as in step 5 of module M00001.
(5) D-Glyceraldehyde 3-phosphate + Glycerone phosphate <=> D-Fructose 1,6-bisphosphate. Reaction R01068 (fbaA_1, fba_1, fba_2, fba_3, fbaA_2), as in step 4 of module M00001.
(6) D-Fructose 1,6-bisphosphate => D-Fructose 6-phosphate. D-Fructose 1,6-bisphosphate + H2O <=> D-Fructose 6-phosphate + Orthophosphate (R00762, EC 3.1.3.11). Catalysed by fructose-1,6-bisphosphatase II: glpX (SPACI_003230).
(7) D-Fructose 6-phosphate + D-Glyceraldehyde 3-phosphate <=> D-Erythrose 4-phosphate + D-Xylulose 5-phosphate. Reaction R01067 (aptB, aptA), as in step 1 of module M00007.
(8) D-Erythrose 4-phosphate + Glycerone phosphate => Sedoheptulose 1,7-bisphosphate. Sedoheptulose 1,7-bisphosphate <=> Glycerone phosphate + D-Erythrose 4-phosphate (R01829, EC 4.1.2.13). Catalysed by fructose-bisphosphate aldolase, class II: fbaA_1, fba_1, fba_2, fba_3, fbaA_2.
(9) From the product of step 7: D-Erythrose 4-phosphate + D-Fructose 6-phosphate <=> Sedoheptulose 7-phosphate + D-Glyceraldehyde 3-phosphate. Reaction R08575 (tal), as in step 2 of module M00007.
(10) From the product of step 8: Sedoheptulose 1,7-bisphosphate => Sedoheptulose 7-phosphate. Reaction R01845.
(11) Sedoheptulose 7-phosphate + D-Glyceraldehyde 3-phosphate <=> D-Ribose 5-phosphate + D-Xylulose 5-phosphate. Reaction R01641 (aptB, aptA), as in step 3 of module M00007.
(12) D-Ribose 5-phosphate <=> D-Ribulose 5-phosphate. Reaction R01056 (ywlF), as in step 5 of module M00007.
(13) From the product of step 11: D-Xylulose 5-phosphate <=> D-Ribulose 5-phosphate. Reaction R01529 (rpe), as in step 4 of module M00007.
(14) D-Ribulose 5-phosphate => D-Ribulose 1,5-bisphosphate. Reaction R01523.

Citrate cycle, second carbon oxidation, 2-oxoglutarate => oxaloacetate (module M00011, partly present):
(1) 2-Oxoglutarate + Enzyme N6-(lipoyl)lysine => [Dihydrolipoyllysine-residue succinyltransferase] S-succinyldihydrolipoyllysine. Reaction R00621 then R03316 or R01700.
(2) [Dihydrolipoyllysine-residue succinyltransferase] S-succinyldihydrolipoyllysine => Succinyl-CoA + Enzyme N6-(dihydrolipoyl)lysine. Reaction R02570.
(3) Enzyme N6-(dihydrolipoyl)lysine => Enzyme N6-(lipoyl)lysine. Enzyme N6-(dihydrolipoyl)lysine + NAD+ <=> Enzyme N6-(lipoyl)lysine + NADH + H+ (R07618, EC 1.8.1.4). Catalysed by dihydrolipoyl dehydrogenase: pdhD (SPACI_040080), lpd (SPACI_053570).
- Alternative to steps 1-2: 2-Oxoglutarate <=> Succinyl-CoA. 2 Reduced ferredoxin + Succinyl-CoA + CO2 + 2 H+ <=> 2 Oxidized ferredoxin + 2-Oxoglutarate + CoA (R01197, EC 1.2.7.11, 1.2.7.3). Catalysed by 2-oxoglutarate/2-oxoacid ferredoxin oxidoreductase subunit alpha: korA_1 (SPACI_002910), korA_2 (SPACI_006520), korA_3 (SPACI_009040), korA_4 (SPACI_011940), korA_5 (SPACI_015700), padG_1 (SPACI_018890), korA_6 (SPACI_038060); 2-oxoglutarate ferredoxin oxidoreductase subunit gamma: porC_1 (SPACI_002930), porC_2 (SPACI_009060), padE_1 (SPACI_011960), porC_3 (SPACI_015720), padE_3 (SPACI_038040).
(4) Succinyl-CoA <=> Succinate. Succinyl-CoA + Acetate <=> Acetyl-CoA + Succinate (R10343, EC 2.8.3.18). Catalysed by succinyl-CoA:acetate CoA-transferase: cat1_1 (SPACI_002940), cat1_2 (SPACI_019470), cat1_3 (SPACI_038080).
(5) Succinate <=> Fumarate. Quinone + Succinate <=> Hydroquinone + Fumarate (R02164, EC 1.3.5.1). Catalysed by succinate dehydrogenase flavoprotein subunit: frdA (SPACI_039440); succinate dehydrogenase iron-sulfur subunit: sdhB_1 (SPACI_002720); succinate dehydrogenase cytochrome b subunit: sdhE_1 (SPACI_002730).
(6) Fumarate <=> (S)-Malate. (S)-Malate <=> Fumarate + H2O (R01082, EC 4.2.1.2). Catalysed by fumarate hydratase subunit alpha: ttdA_1 (SPACI_017910), ttdA_2 (SPACI_038600); fumarate hydratase subunit beta: fumB (SPACI_017920), ttdB (SPACI_038590); fumarate hydratase, class II: fumC (SPACI_038540).
(7) (S)-Malate => Oxaloacetate. Reaction R00342 or R00361.

Glycine cleavage system (module M00621, partly present):
(1) Glycine + Lipoylprotein <=> [Protein]-S8-aminomethyldihydrolipoyllysine + CO2 (R03425, EC 1.4.4.2). Catalysed by glycine cleavage system P protein (glycine dehydrogenase) subunit 1: gcvPA (SPACI_053620).
(2) [Protein]-S8-aminomethyldihydrolipoyllysine + Tetrahydrofolate <=> Dihydrolipoylprotein + 5,10-Methylenetetrahydrofolate + Ammonia (R04125, EC 2.1.2.10). Catalysed by glycine cleavage system T protein (aminomethyltransferase): gcvT (SPACI_053640).
(3) Dihydrolipoylprotein => Lipoylprotein. Dihydrolipoylprotein + NAD+ <=> Lipoylprotein + NADH + H+ (R03815, EC 1.8.1.4). Catalysed by dihydrolipoyl dehydrogenase: pdhD, lpd.
(4) From the substrate of step 2: Glycine + Tetrahydrofolate => Ammonia + 5,10-Methylenetetrahydrofolate. Glycine + Tetrahydrofolate + NAD+ <=> 5,10-Methylenetetrahydrofolate + Ammonia + CO2 + NADH + H+ (R01221, EC 1.4.1.27). Catalysed by glycine cleavage system P protein (glycine dehydrogenase) subunit 1: gcvPA; dihydrolipoyl dehydrogenase: pdhD, lpd; glycine cleavage system T protein (aminomethyltransferase): gcvT; glycine cleavage system H protein: gcvH_1 (SPACI_035990), gcvH_2 (SPACI_036020), gcvH_3 (SPACI_053630).

Semi-phosphorylative Entner-Doudoroff pathway, gluconate => glycerate-3P (module M00308, partly present):
(1) D-Gluconic acid => 2-Dehydro-3-deoxy-D-gluconate. Reaction R01538.
(2) 2-Dehydro-3-deoxy-D-gluconate => 2-Dehydro-3-deoxy-6-phospho-D-gluconate. ATP + 2-Dehydro-3-deoxy-D-gluconate <=> ADP + 2-Dehydro-3-deoxy-6-phospho-D-gluconate (R01541, EC 2.7.1.45). Catalysed by 2-dehydro-3-deoxygluconokinase: kdgK (SPACI_053090).
(3) 2-Dehydro-3-deoxy-6-phospho-D-gluconate <=> D-Glyceraldehyde 3-phosphate + Pyruvate (R05605, EC 4.1.2.14). Catalysed by 2-dehydro-3-deoxyphosphogluconate aldolase / (4S)-4-hydroxy-2-oxoglutarate aldolase: kdgA (SPACI_053080).
(4) D-Glyceraldehyde 3-phosphate <=> 3-Phospho-D-glyceroyl phosphate. Reaction R01061 (gap_1, gap_2, gap_3), as in step 6 of module M00001.
(5) 3-Phospho-D-glyceroyl phosphate <=> 3-Phospho-D-glycerate. Reaction R01512 (pgk), as in step 7 of module M00001.

Propanoyl-CoA metabolism, propanoyl-CoA => succinyl-CoA (module M00741, partly present):
(1) Propanoyl-CoA => (S)-Methylmalonyl-CoA. Reaction R01859.
(2) (S)-Methylmalonyl-CoA => (R)-Methylmalonyl-CoA. (R)-Methylmalonyl-CoA <=> (S)-Methylmalonyl-CoA (R02765, EC 5.1.99.1). Catalysed by methylmalonyl-CoA/ethylmalonyl-CoA epimerase: epi_1 (SPACI_012060), epi_2 (SPACI_019510).
(3) (R)-Methylmalonyl-CoA <=> Succinyl-CoA (R00833, EC 5.4.99.2). Catalysed by methylmalonyl-CoA mutase, N-terminal domain: bhbA_1 (SPACI_012020), bhbA_2 (SPACI_016330), bhbA_3 (SPACI_019480), bhbA_4 (SPACI_036840); methylmalonyl-CoA mutase, C-terminal domain: mcm_1 (SPACI_012040), mcm_2 (SPACI_016340), scpA_1 (SPACI_019490), mcm_3 (SPACI_036830).

Further reactions:
- Acetyl-CoA => Malonyl-CoA. ATP + Acetyl-CoA + HCO3- <=> ADP + Orthophosphate + Malonyl-CoA (R00742, EC 6.4.1.2). Catalysed by acetyl-CoA carboxylase, biotin carboxylase subunit: accC_1 (SPACI_048950), accC_2 (SPACI_049170); acetyl-CoA carboxylase biotin carboxyl carrier protein: accB (SPACI_048960).
- 4-Hydroxybutyryl-CoA <=> Crotonoyl-CoA. 4-Hydroxybutyryl-CoA <=> Crotonoyl-CoA + H2O (R10782, EC 4.2.1.120). Catalysed by 4-hydroxybutyryl-CoA dehydratase / vinylacetyl-CoA-Delta-isomerase: abfD_1 (SPACI_014920), abfD_2 (SPACI_016300).
- Crotonoyl-CoA <=> (S)-3-Hydroxybutanoyl-CoA. (S)-3-Hydroxybutanoyl-CoA <=> Crotonoyl-CoA + H2O (R03026, EC 4.2.1.150). Catalysed by short-chain-enoyl-CoA hydratase: crt_1 (SPACI_011150), crt_2 (SPACI_048330).
- Acetyl-CoA <=> Pyruvate. 2 Reduced ferredoxin + Acetyl-CoA + CO2 + 2 H+ <=> 2 Oxidized ferredoxin + Pyruvate + CoA (R01196, EC 1.2.7.1, 1.2.7.11). Catalysed by pyruvate ferredoxin oxidoreductase alpha subunit: porA (SPACI_045000); pyruvate ferredoxin oxidoreductase beta subunit: padI_1 (SPACI_044990); pyruvate ferredoxin oxidoreductase gamma subunit: padE_4 (SPACI_045020), SPACI_045410; 2-oxoglutarate/2-oxoacid ferredoxin oxidoreductase subunit alpha: korA_1, korA_2, korA_3, korA_4, korA_5, padG_1, korA_6.
- (R)-3-Hydroxybutanoyl-CoA <=> Crotonoyl-CoA. (R)-3-Hydroxybutanoyl-CoA <=> Crotonoyl-CoA + H2O (R03027, EC 4.2.1.55). Catalysed by 3-hydroxybutyryl-CoA dehydratase: phaJ (SPACI_048360).
- (2S)-Ethylmalonyl-CoA <=> (2R)-Ethylmalonyl-CoA (R09979, EC 5.1.99.1). Catalysed by methylmalonyl-CoA/ethylmalonyl-CoA epimerase: epi_1, epi_2.
- Pyruvate => Phosphoenolpyruvate. ATP + Pyruvate + Orthophosphate <=> AMP + Phosphoenolpyruvate + Diphosphate (R00206, EC 2.7.9.1). Catalysed by pyruvate, orthophosphate dikinase: ppdK (SPACI_014730).
- Pyruvate => Oxaloacetate. ATP + Pyruvate + HCO3- <=> ADP + Orthophosphate + Oxaloacetate (R00344, EC 6.4.1.1). Catalysed by pyruvate carboxylase: pycA (SPACI_015010).
- Glycine => L-Serine. 5,10-Methylenetetrahydrofolate + Glycine + H2O <=> Tetrahydrofolate + L-Serine (R00945, EC 2.1.2.1). Catalysed by glycine hydroxymethyltransferase: glyA (SPACI_043580).
- D-Glucono-1,5-lactone 6-phosphate => 6-Phospho-D-gluconate. D-Glucono-1,5-lactone 6-phosphate + H2O <=> 6-Phospho-D-gluconate (R02035, EC 3.1.1.31). Catalysed by 6-phosphogluconolactonase: pgl (SPACI_022230).
- Coenzyme M 7-mercaptoheptanoylthreonine-phosphate heterodisulfide => Coenzyme B + Coenzyme M. Coenzyme B + Coenzyme M + 2 Oxidized ferredoxin <=> Coenzyme M 7-mercaptoheptanoylthreonine-phosphate heterodisulfide + 2 Reduced ferredoxin + 2 H+ (R11931, EC 1.8.7.3). Catalysed by heterodisulfide reductase subunit A2: mnmC (SPACI_019120); heterodisulfide reductase subunit B2: sdhE_2 (SPACI_019110).
- Coenzyme M 7-mercaptoheptanoylthreonine-phosphate heterodisulfide => Coenzyme B + Coenzyme M. Coenzyme M 7-mercaptoheptanoylthreonine-phosphate heterodisulfide + Dihydromethanophenazine <=> Coenzyme B + Coenzyme M + Methanophenazine (R04540, EC 1.8.98.1). Catalysed by heterodisulfide reductase subunit D: fadF_2 (SPACI_036000).
- Coenzyme M 7-mercaptoheptanoylthreonine-phosphate heterodisulfide => Coenzyme B + Coenzyme M. Coenzyme B + Coenzyme M + 2 Coenzyme F420 + 2 Reduced ferredoxin + 2 H+ <=> Coenzyme M 7-mercaptoheptanoylthreonine-phosphate heterodisulfide + 2 Reduced coenzyme F420 + 2 Oxidized ferredoxin (R11928, EC 1.8.98.4). Catalysed by heterodisulfide reductase subunit A2: mnmC; heterodisulfide reductase subunit B2: sdhE_2.
- Coenzyme M 7-mercaptoheptanoylthreonine-phosphate heterodisulfide => Coenzyme B + Coenzyme M. Coenzyme B + Coenzyme M + 2 Reduced ferredoxin + 2 H+ <=> Coenzyme M 7-mercaptoheptanoylthreonine-phosphate heterodisulfide + 2 Oxidized ferredoxin + 2 Hydrogen (R11943, EC 1.8.98.5). Catalysed by heterodisulfide reductase subunit A2: mnmC; heterodisulfide reductase subunit B2: sdhE_2.
- Coenzyme M 7-mercaptoheptanoylthreonine-phosphate heterodisulfide => Coenzyme B + Coenzyme M. Coenzyme B + Coenzyme M + 2 Reduced ferredoxin + 2 CO2 + 2 H+ <=> Coenzyme M 7-mercaptoheptanoylthreonine-phosphate heterodisulfide + 2 Oxidized ferredoxin + 2 Formate (R11944, EC 1.8.98.6). Catalysed by heterodisulfide reductase subunit A2: mnmC; heterodisulfide reductase subunit B2: sdhE_2.
- Acetyl-CoA => 5-Methyl-5,6,7,8-tetrahydromethanopterin. Acetyl-CoA + 5,6,7,8-Tetrahydromethanopterin <=> CoA + 5-Methyl-5,6,7,8-tetrahydromethanopterin + CO (R09096). Catalysed by acetyl-CoA decarbonylase/synthase, CODH/ACS complex subunit delta: acsD_1, acsD_2; acetyl-CoA decarbonylase/synthase, CODH/ACS complex subunit gamma: acsC_1, acsC_2.
- Fumarate <=> Succinate. Fumarate + Coenzyme M + Coenzyme B <=> Succinate + Coenzyme M 7-mercaptoheptanoylthreonine-phosphate heterodisulfide (R10660, EC 1.3.4.1). Catalysed by fumarate reductase (CoM/CoB) subunit A: nadB (SPACI_038140).
- Propanoyl-CoA => Propenoyl-CoA. Electron-transferring flavoprotein + Propanoyl-CoA <=> Reduced electron-transferring flavoprotein + Propenoyl-CoA (R04432, EC 1.3.8.1). Catalysed by butyryl-CoA dehydrogenase: bcd_1 (SPACI_011130), SPACI_016270, mmgC_2 (SPACI_016810), bcd_2 (SPACI_037940), bcd_3 (SPACI_048350).
- 3-Oxopropanoate => Acetyl-CoA. 3-Oxopropanoate + CoA + NAD+ <=> Acetyl-CoA + CO2 + NADH + H+ (R00705, EC 1.2.1.18, 1.2.1.27). Catalysed by malonate-semialdehyde dehydrogenase (acetylating) / methylmalonate-semialdehyde dehydrogenase: iolA (SPACI_048410).
- 3-Oxopropanoate => Acetyl-CoA. 3-Oxopropanoate + CoA + NADP+ <=> Acetyl-CoA + CO2 + NADPH + H+ (R00706, EC 1.2.1.18). Catalysed by malonate-semialdehyde dehydrogenase (acetylating) / methylmalonate-semialdehyde dehydrogenase: iolA.
- Dimethylamine => 2-(Methylthio)ethanesulfonate. Dimethylamine + Coenzyme M <=> 2-(Methylthio)ethanesulfonate + Methylamine (R09999, EC 2.1.1.247, 2.1.1.249). Catalysed by dimethylamine corrinoid protein: metH_4 (SPACI_011510).
- Trimethylamine => 2-(Methylthio)ethanesulfonate. Trimethylamine + Coenzyme M <=> 2-(Methylthio)ethanesulfonate + Dimethylamine (R09124, EC 2.1.1.250). Catalysed by trimethylamine---corrinoid protein Co-methyltransferase: mtgB_4 (SPACI_044090); trimethylamine corrinoid protein: glmS_1 (SPACI_001330), metH_1 (SPACI_001360).
- D-arabino-Hex-3-ulose 6-phosphate <=> D-Fructose 6-phosphate (R05339, EC 5.3.1.27). Catalysed by 6-phospho-3-hexuloisomerase: hxlB (SPACI_050350).
- Oxaloacetate => Phosphoenolpyruvate. ATP + Oxaloacetate <=> ADP + Phosphoenolpyruvate + CO2 (R00341, EC 4.1.1.49). Catalysed by phosphoenolpyruvate carboxykinase (ATP): pckA (SPACI_033120).
- Isocitrate <=> 2-Oxoglutarate. Isocitrate + NAD+ <=> 2-Oxoglutarate + CO2 + NADH + H+ (R00709, EC 1.1.1.41). Catalysed by isocitrate dehydrogenase (NAD+): hicd_3 (SPACI_022400).
- CO => Acetyl-CoA. Acetyl-CoA + Tetrahydrosarcinapterin <=> CoA + 5-Methyl-H4SPT + CO (R10219). Catalysed by acetyl-CoA decarbonylase/synthase, CODH/ACS complex subunit delta: acsD_1, acsD_2; acetyl-CoA decarbonylase/synthase, CODH/ACS complex subunit gamma: acsC_1, acsC_2.
- D-Ribose 5-phosphate <=> 5-Phospho-alpha-D-ribose 1-diphosphate. ATP + D-Ribose 5-phosphate <=> AMP + 5-Phospho-alpha-D-ribose 1-diphosphate (R01049, EC 2.7.6.1). Catalysed by ribose-phosphate pyrophosphokinase: prs (SPACI_002640).
- L-Glutamate => L-threo-3-Methylaspartate. L-threo-3-Methylaspartate <=> L-Glutamate (R00262, EC 5.4.99.1). Catalysed by methylaspartate mutase sigma subunit: glmS_3 (SPACI_017800); methylaspartate mutase epsilon subunit: glmE (SPACI_017820).
- Pyruvate => Acetyl-CoA. Pyruvate + CoA + NAD+ <=> Acetyl-CoA + CO2 + NADH + H+ (R00209, EC 1.2.1.104). Catalysed by dihydrolipoyl dehydrogenase: pdhD, lpd; pyruvate dehydrogenase E2 component (dihydrolipoyllysine-residue acetyltransferase): pdhC (SPACI_036080).
- Butanoyl-CoA => Crotonoyl-CoA. Butanoyl-CoA + FAD <=> FADH2 + Crotonoyl-CoA (R01175, EC 1.3.8.1). Catalysed by butyryl-CoA dehydrogenase: bcd_1, SPACI_016270, mmgC_2, bcd_2, bcd_3.
- (S)-3-Hydroxybutanoyl-CoA <=> Acetoacetyl-CoA. (S)-3-Hydroxybutanoyl-CoA + NADP+ <=> Acetoacetyl-CoA + NADPH + H+ (R01976, EC 1.1.1.157). Catalysed by 3-hydroxybutyryl-CoA dehydrogenase: hbd_2 (SPACI_014870).
- 2-Oxoglutarate => Succinyl-CoA. 2-Oxoglutarate + CoA + NAD+ <=> Succinyl-CoA + CO2 + NADH + H+ (R08549, EC 1.2.1.105). Catalysed by dihydrolipoyl dehydrogenase: pdhD, lpd.
- alpha-D-Glucose 6-phosphate <=> beta-D-Fructose 6-phosphate (R02740, EC 5.3.1.9). Catalysed by glucose-6-phosphate isomerase: pgi.
- L-Serine => Ammonia + Pyruvate. L-Serine <=> Pyruvate + Ammonia (R00220, EC 4.3.1.17, 4.3.1.19). Catalysed by L-serine dehydratase: sdhB_2 (SPACI_020210), sdhA_2 (SPACI_020220); threonine dehydratase: tdcB_1 (SPACI_002610), tdcB_2 (SPACI_045740), tdcB_3 (SPACI_053820).

Modules complete in this genome:
- Serine biosynthesis, glycerate-3P => serine (M00020)
- Cysteine biosynthesis, serine => cysteine (M00021)
- Glycolysis, core module involving three-carbon compounds (M00002)
- PRPP biosynthesis, ribose-5P => PRPP (M00005)
- Glycolysis (Embden-Meyerhof pathway), glucose => pyruvate (M00001)
- Reductive acetyl-CoA pathway (Wood-Ljungdahl pathway) (M00377)
- Pentose phosphate pathway, non-oxidative phase, fructose-6P => ribose-5P (M00007)
- Phosphate acetyltransferase-acetate kinase pathway, acetyl-CoA => acetate (M00579)
